2702.94 (emmamglass/bacterialvaginosis_interactions): Terpenoid backbone biosynthesis
Organism: Gardnerella vaginalis
10 reactions and 7 genes.
The model file names no subsystems; reactions are grouped by the subsystem or pathway that their identifiers have in BiGG, VMH, KEGG or MetaCyc, so a group may be only a fragment of its pathway.
Identifiers like ppc:HMPREF9154_0774 are KEGG genes, often of other species, which seem to stand in for this genome's matching genes.

1. Atp:(R)-5-Phosphomevalonate Phosphotransferase (rxn20592_c), EC 2.7.4.2
   5-phosphomevalonate + ATP + H+ <=> ADP + 5-diphosphomevalonate  (cytosol)
   Genes: ppc:HMPREF9154_0774

2. Atp:(R)-5-Diphosphomevalonate Carboxy-Lyase (Adding Atp; Isopentenyl-Diphosphate-Forming) (rxn00829_c), EC 4.1.1.33
   5-diphosphomevalonate + ATP => Isopentenyldiphosphate + ADP + Phosphate + CO2  (cytosol)
   Genes: sij:SCIP_1429

3. Di-Trans,Poly-Cis-Decaprenyl-Diphosphate:Isopentenyl-Diphosphate (rxn32376_c), EC 2.5.1.31
   trans,trans,cis-Geranylgeranyl diphosphate + 7 Isopentenyldiphosphate => Bactoprenyl diphosphate + 7 PPi + 7 H+  (cytosol)
   Genes: badl:BADO_1305

4. (2E,6E)-farnesyl diphosphate synthase (rxn38104_c), EC 2.5.1.10
   Geranyldiphosphate + Isopentenyldiphosphate => Farnesyldiphosphate + PPi + H+  (cytosol)
   Genes: bde:BDP_1413

5. Trans,Trans-Farnesyl-Diphosphate:Isopentenyl-Diphosphate Farnesyltranstransferase (rxn38099_c), EC 2.5.1.29
   Isopentenyldiphosphate + Farnesyldiphosphate => Geranylgeranyl diphosphate + PPi + H+  (cytosol)
   Genes: bde:BDP_1413

6. (2E,6E)-farnesyl diphosphate synthetase (rxn38135_c), EC 2.5.1.1
   DMAPP + Isopentenyldiphosphate => PPi + H+ + Geranyldiphosphate  (cytosol)
   Genes: bde:BDP_1413

7. Isopentenylpyrophosphate Isomerase (rxn19936_c), EC 5.3.3.2
   Isopentenyldiphosphate <=> DMAPP  (cytosol)
   Genes: pdo:PSDT_1526

8. (E)-4-hydroxy-3-methylbut-2-en-1-yl diphosphate reductase (rxn26481_c), EC 1.17.1.2
   1-Hydroxy-2-methyl-2-butenyl 4-diphosphate + NADH + H+ => H2O + NAD + DMAPP  (cytosol)
   Genes: mtho:MOTHE_c13140

9. (E)-4-hydroxy-3-methylbut-2-en-1-yl diphosphate reductase (rxn19956_c), EC 1.17.1.2
   NADPH + H+ + 1-Hydroxy-2-methyl-2-butenyl 4-diphosphate => H2O + NADP + Isopentenyldiphosphate  (cytosol)
   Genes: mtho:MOTHE_c13140

10. Hydroxymethylglutaryl-Coa Reductase (rxn37685_c), EC 1.1.1.88
   Mevalonic acid + 2 NAD + CoA <=> 2 NADH + 2 H+ + HMG-CoA  (cytosol)
   Genes: pdo:PSDT_1156